Organism: Homo sapiens
Category: Metabolic

Description:
A triglyceride (TG, triacylglycerol, TAG, or triacylglyceride) is an ester derived from glycerol and three fatty acids. Triglycerides are the main constituents of body fat in humans and other animals, as well as vegetable fat. They are also present in the blood to enable the bidirectional transference of adipose fat and blood glucose from the liver, and are a major component of human skin oils. (Wikipedia) De novo biosynthesis of triglycerides is also known as the phosphatidic acid pathway, and it is mainly associated with the liver and adipose tissue. All membrane-localized enzymes are coloured dark green in the image. First, dihydroxyacetone phosphate (or glycerone phosphate) from glycolysis is used by the cytosolic enzyme glycerol-3-phosphate dehydrogenase [NAD(+)] to synthesize sn-glycerol 3-phosphate. Second, the mitochondrial outer membrane enzyme glycerol-3-phosphate acyltransferase esterifies an acyl-group to the sn-1 position of sn-glycerol 3-phosphate to form 1-acyl-sn-glycerol 3-phosphate (lysophosphatidic acid or LPA). The next three steps are localized to the endoplasmic reticulum membrane. The enzyme 1-acyl-sn-glycerol-3-phosphate acyltransferase converts LPA into phosphatidic acid (1,2-diacyl-sn-glycerol 3-phosphate) by esterifying an acyl-group to the sn-2 position of the glycerol backbone. Next, magnesium-dependent phosphatidate phosphatase catalyzes the conversion of phosphatidic acid into diacylglycerol. Last, the enzyme diacylglycerol O-acyltransferase synthesizes triacylglycerol from diacylglycerol and a fatty acyl-CoA.

Proteins:
Glycerol-3-phosphate acyltransferase 1, mitochondrial (GPAM, Q9HCL2); Glycerol-3-phosphate dehydrogenase [NAD(+)], cytoplasmic (GPD1, P21695); 1-acyl-sn-glycerol-3-phosphate acyltransferase alpha (AGPAT1, Q99943); Diacylglycerol O-acyltransferase 1 (DGAT1, O75907); Phosphatidate phosphatase LPIN1 (LPIN1, Q14693)

Metabolites:
Coenzyme A; DG(8:0/17:0/0:0); Dihydroxyacetone phosphate; Glycerol 3-phosphate; Heptadecanoyl-CoA; Hydrogen Ion; LPA(8:0/0:0); NAD; NADH; Octanoyl-CoA; PA(8:0/17:0); Palmityl-CoA; Phosphate; TG(8:0/17:0/16:0); Water

Steps:
1. NADH + Dihydroxyacetone phosphate + Hydrogen Ion => NAD + Glycerol 3-phosphate; catalyst: Glycerol-3-phosphate dehydrogenase [NAD(+)], cytoplasmic (GPD1)
2. Octanoyl-CoA + Glycerol 3-phosphate => Coenzyme A + LPA(8:0/0:0); catalyst: Glycerol-3-phosphate acyltransferase 1, mitochondrial (GPAM)
3. LPA(8:0/0:0) + Heptadecanoyl-CoA => Coenzyme A + PA(8:0/17:0); catalyst: 1-acyl-sn-glycerol-3-phosphate acyltransferase alpha (AGPAT1)
4. Water + PA(8:0/17:0) => Phosphate + DG(8:0/17:0/0:0); catalyst: Phosphatidate phosphatase LPIN1 (LPIN1)
5. Palmityl-CoA + DG(8:0/17:0/0:0) => TG(8:0/17:0/16:0) + Coenzyme A; catalyst: Diacylglycerol O-acyltransferase 1 (DGAT1)

Linked pathways:
Glycolysis via Dihydroxyacetone phosphate

References:
PMID 18238778, PMID 21873652, PMID 16214399, PMID 8944226, PMID 24549054, PMID 7772607, PMID 14702039, PMID 17974005

Pathway: De Novo Triacylglycerol Biosynthesis TG(8:0/17:0/16:0) (SMP0026876, PW027751)